Path2Models BMID000000140217: Terpenoid backbone biosynthesis
Organism: Janthinobacterium sp. (strain Marseille)
17 reactions and 22 genes.
The model assigns no subsystems; reactions are grouped by the KEGG pathway of their KEGG reaction, so a group may be only a fragment of its pathway. Arrows are two-way because the pipeline did not curate directions.

- CoA + acetoacetyl-CoA(4-) <-> 2 acetyl-CoA(4-) in the intracellular. Acetyl-CoA:acetyl-CoA C-acetyltransferase (EC 2.3.1.16, 2.3.1.9), encoded by mma_0555.
- H(+) + pyruvate + D-glyceraldehyde 3-phosphate <-> CO(2) + 1-deoxy-D-xylulose 5-phosphate(2-) in the intracellular. 1-Deoxy-D-xylulose-5-phosphate pyruvate-lyase (carboxylating) (EC 2.2.1.7), encoded by mma_0331 or MetaCyc_GJ8U_338_MONOMER.
- H(+) + NADPH + 1-deoxy-D-xylulose 5-phosphate(2-) <-> 2-C-methyl-D-erythritol 4-phosphate(2-) + NADP(+) in the intracellular. 1-Deoxy-D-xylulose-5-phosphate isomeroreductase (EC 1.1.1.267), encoded by mma_2052 or MetaCyc_GJ8U_2089_MONOMER.
- H(+) + diphosphate(3-) + 4-CDP-2-C-methyl-D-erythritol(2-) <-> H(+) + 2-C-methyl-D-erythritol 4-phosphate(2-) + CTP(3-) in the intracellular. CTP: 2-C-Methyl-D-erythritol 4-phosphate cytidylyltransferase (EC 2.7.7.60), encoded by mma_1409 or MetaCyc_GJ8U_1439_MONOMER.
- Dimethylallyl diphosphate + H2O + NADP(+) <-> H(+) + NADPH + 1-hydroxy-2-methyl-2-(E)-butenyl 4-diphosphate in the intracellular. dimethyallyl diphosphate:NADP+ oxidoreductase (EC 1.17.1.2), encoded by mma_2549 or MetaCyc_GJ8U_2593_MONOMER.
- H(+) + 2-C-methyl-D-erythritol 2,4-cyclic diphosphate(2-) + 2 reduced ferredoxin <-> 2 oxidized ferredoxin + H2O + 1-hydroxy-2-methyl-2-(E)-butenyl 4-diphosphate in the intracellular. (E)-4-hydroxy-3-methylbut-2-en-1-yl-diphosphate:oxidized ferredoxin oxidoreductase (hydrating) (EC 1.17.7.1), encoded by mma_2127 or MetaCyc_GJ8U_2166_MONOMER.
- Dimethylallyl diphosphate + H2O + NAD(+) <-> H(+) + NADH(2-) + 1-hydroxy-2-methyl-2-(E)-butenyl 4-diphosphate in the intracellular. R08210 (EC 1.17.1.2), encoded by mma_2549.
- H2O + NADP(+) + Isopentenyl diphosphate <-> H(+) + NADPH + 1-hydroxy-2-methyl-2-(E)-butenyl 4-diphosphate in the intracellular. isopentenyl-diphosphate:NAD(P)+ oxidoreductase (EC 1.17.1.2), encoded by mma_2549 or MetaCyc_GJ8U_2593_MONOMER.
- H2O + NAD(+) + Isopentenyl diphosphate <-> H(+) + NADH(2-) + 1-hydroxy-2-methyl-2-(E)-butenyl 4-diphosphate in the intracellular. isopentenyl-diphosphate:NAD+ oxidoreductase (EC 1.17.1.2), encoded by mma_2549.
- H(+) + 4-CDP-2-C-methyl-D-erythritol 2-phosphate + ADP <-> 4-CDP-2-C-methyl-D-erythritol(2-) + ATP in the intracellular. ATP:4-(Cytidine 5'-diphospho)-2-C-methyl-D-erythritol 2-phosphotransferase (EC 2.7.1.148), encoded by mma_3127 or MetaCyc_GJ8U_3172_MONOMER.
- 4-CDP-2-C-methyl-D-erythritol 2-phosphate <-> 2-C-methyl-D-erythritol 2,4-cyclic diphosphate(2-) + CMP in the intracellular. 2-Phospho-4-(cytidine 5'-diphospho)-2-C-methyl-D-erythritol CMP-lyase (cyclizing) (EC 4.6.1.12), encoded by mma_1410 or MetaCyc_GJ8U_1440_MONOMER.
- H2O + S-Farnesyl protein <-> a peptide + Protein C-terminal S-farnesyl-L-cysteine in the intracellular. CAAX protease (EC 3.4.22.-, 3.4.24.84), encoded by mma_0851.
- Dimethylallyl diphosphate <-> Isopentenyl diphosphate in the intracellular. Isopentenyl-diphosphate delta3-delta2-isomerase (EC 5.3.3.2), no gene assigned.
- Dimethylallyl diphosphate + Isopentenyl diphosphate <-> Geranyl diphosphate + diphosphate(3-) in the intracellular. GPPSYN-RXN (EC 2.5.1.1, 2.5.1.10, 2.5.1.29), encoded by mma_0330.
- Geranyl diphosphate + Isopentenyl diphosphate <-> diphosphate(3-) + Farnesyl diphosphate in the intracellular. Geranyl-diphosphate:isopentenyl-diphosphate geranyltrans-transferase (EC 2.5.1.1, 2.5.1.10, 2.5.1.29), encoded by mma_0330 or MetaCyc_GJ8U_337_MONOMER.
- Farnesyl diphosphate + 8 Isopentenyl diphosphate <-> 8 diphosphate(3-) + Undecaprenyl diphosphate in the intracellular. (2E,6E)-farnesyl-diphosphate:isopentenyl-diphosphate cistransferase (adding 8 isopentenyl units) (EC 2.5.1.31), encoded by mma_2054 or MetaCyc_GJ8U_2091_MONOMER.
- Farnesyl diphosphate + 5 Isopentenyl diphosphate <-> 5 diphosphate(3-) + all-trans-Octaprenyl diphosphate in the intracellular. (2E,6E)-farnesyl-diphosphate:isopentenyl-diphosphate farnesyltranstransferase (adding 5 isopentenyl units) (EC 2.5.1.90), encoded by mma_2995 or MetaCyc_GJ8U_3040_MONOMER.